A KEGG organism pathway
Organism: Paenibacillus psychroresistens (Prokaryotes > Bacteria > Bacilli > Paenibacillus)
The steps and any description are KEGG's general ones. This genome's genes are matched to them by orthology.

[Reaction sequence 1]
(1) Acetyl-[acyl-carrier protein] + Malonyl-[acyl-carrier protein] => Acetoacetyl-[acp]. Acetyl-[acyl-carrier protein] + Malonyl-[acyl-carrier protein] <=> Acetoacetyl-[acp] + CO2 + Acyl-carrier protein (R04355, EC 2.3.1.179). Catalysed by 3-oxoacyl-[acyl-carrier-protein] synthase II: fabF (EHS13_15565), fabF (EHS13_30595).
(2) Acetoacetyl-[acp] => (3R)-3-Hydroxybutanoyl-[acyl-carrier protein]. (3R)-3-Hydroxybutanoyl-[acyl-carrier protein] + NADP+ <=> Acetoacetyl-[acp] + NADPH + H+ (R04533, EC 1.1.1.100). Catalysed by 3-oxoacyl-[acyl-carrier protein] reductase: EHS13_03005, EHS13_04835, EHS13_04885, EHS13_05135, EHS13_06470, EHS13_08730, fabG (EHS13_15555), EHS13_16095, EHS13_18500, EHS13_21385, EHS13_27055, EHS13_32165, EHS13_35900.
(3) (3R)-3-Hydroxybutanoyl-[acyl-carrier protein] => But-2-enoyl-[acyl-carrier protein]. (3R)-3-Hydroxybutanoyl-[acyl-carrier protein] <=> But-2-enoyl-[acyl-carrier protein] + H2O (R04428, EC 4.2.1.59). Catalysed by 3-hydroxyacyl-[acyl-carrier-protein] dehydratase: fabZ (EHS13_00435), EHS13_11445.
(4) But-2-enoyl-[acyl-carrier protein] => Butyryl-[acp]. Butyryl-[acp] + NAD+ <=> But-2-enoyl-[acyl-carrier protein] + NADH + H+ (R04429, EC 1.3.1.9). Catalysed by enoyl-[acyl-carrier protein] reductase / trans-2-enoyl-CoA reductase (NAD+): EHS13_29180.
(5) Butyryl-[acp] + Malonyl-[acyl-carrier protein] => 3-Oxohexanoyl-[acp]. Butyryl-[acp] + Malonyl-[acyl-carrier protein] <=> 3-Oxohexanoyl-[acp] + CO2 + Acyl-carrier protein (R04952, EC 2.3.1.179). Catalysed by 3-oxoacyl-[acyl-carrier-protein] synthase II: fabF.
(6) 3-Oxohexanoyl-[acp] => (3R)-3-Hydroxyhexanoyl-[acyl-carrier protein]. (3R)-3-Hydroxyhexanoyl-[acyl-carrier protein] + NADP+ <=> 3-Oxohexanoyl-[acp] + NADPH + H+ (R04953, EC 1.1.1.100). Catalysed by 3-oxoacyl-[acyl-carrier protein] reductase: EHS13_03005, EHS13_04835, EHS13_04885, EHS13_05135, EHS13_06470, EHS13_08730, fabG, EHS13_16095, EHS13_18500, EHS13_21385, EHS13_27055, EHS13_32165, EHS13_35900.
(7) (3R)-3-Hydroxyhexanoyl-[acyl-carrier protein] => trans-Hex-2-enoyl-[acp]. (3R)-3-Hydroxyhexanoyl-[acyl-carrier protein] <=> trans-Hex-2-enoyl-[acp] + H2O (R04954, EC 4.2.1.59). Catalysed by 3-hydroxyacyl-[acyl-carrier-protein] dehydratase: fabZ, EHS13_11445.
(8) trans-Hex-2-enoyl-[acp] => Hexanoyl-[acp]. Hexanoyl-[acp] + NAD+ <=> trans-Hex-2-enoyl-[acp] + NADH + H+ (R04955, EC 1.3.1.9). Catalysed by enoyl-[acyl-carrier protein] reductase / trans-2-enoyl-CoA reductase (NAD+): EHS13_29180.
(9) Hexanoyl-[acp] + Malonyl-[acyl-carrier protein] => 3-Oxooctanoyl-[acp]. Hexanoyl-[acp] + Malonyl-[acyl-carrier protein] <=> 3-Oxooctanoyl-[acp] + CO2 + Acyl-carrier protein (R04957, EC 2.3.1.179). Catalysed by 3-oxoacyl-[acyl-carrier-protein] synthase II: fabF.
(10) 3-Oxooctanoyl-[acp] => (3R)-3-Hydroxyoctanoyl-[acyl-carrier protein]. (3R)-3-Hydroxyoctanoyl-[acyl-carrier protein] + NADP+ <=> 3-Oxooctanoyl-[acp] + NADPH + H+ (R04536, EC 1.1.1.100). Catalysed by 3-oxoacyl-[acyl-carrier protein] reductase: EHS13_03005, EHS13_04835, EHS13_04885, EHS13_05135, EHS13_06470, EHS13_08730, fabG, EHS13_16095, EHS13_18500, EHS13_21385, EHS13_27055, EHS13_32165, EHS13_35900.
(11) (3R)-3-Hydroxyoctanoyl-[acyl-carrier protein] => trans-Oct-2-enoyl-[acp]. (3R)-3-Hydroxyoctanoyl-[acyl-carrier protein] <=> trans-Oct-2-enoyl-[acp] + H2O (R04537, EC 4.2.1.59). Catalysed by 3-hydroxyacyl-[acyl-carrier-protein] dehydratase: fabZ, EHS13_11445.
(12) trans-Oct-2-enoyl-[acp] => Octanoyl-[acp]. Octanoyl-[acp] + NAD+ <=> trans-Oct-2-enoyl-[acp] + NADH + H+ (R04958, EC 1.3.1.9). Catalysed by enoyl-[acyl-carrier protein] reductase / trans-2-enoyl-CoA reductase (NAD+): EHS13_29180.
(13) Octanoyl-[acp] + Malonyl-[acyl-carrier protein] => 3-Oxodecanoyl-[acp]. Octanoyl-[acp] + Malonyl-[acyl-carrier protein] <=> 3-Oxodecanoyl-[acp] + CO2 + Acyl-carrier protein (R04960, EC 2.3.1.179). Catalysed by 3-oxoacyl-[acyl-carrier-protein] synthase II: fabF.
(14) 3-Oxodecanoyl-[acp] => (3R)-3-Hydroxydecanoyl-[acyl-carrier protein]. (3R)-3-Hydroxydecanoyl-[acyl-carrier protein] + NADP+ <=> 3-Oxodecanoyl-[acp] + NADPH (R04534, EC 1.1.1.100). Catalysed by 3-oxoacyl-[acyl-carrier protein] reductase: EHS13_03005, EHS13_04835, EHS13_04885, EHS13_05135, EHS13_06470, EHS13_08730, fabG, EHS13_16095, EHS13_18500, EHS13_21385, EHS13_27055, EHS13_32165, EHS13_35900.
(15) (3R)-3-Hydroxydecanoyl-[acyl-carrier protein] => trans-Dec-2-enoyl-[acp]. (3R)-3-Hydroxydecanoyl-[acyl-carrier protein] <=> trans-Dec-2-enoyl-[acp] + H2O (R04535, EC 4.2.1.59). Catalysed by 3-hydroxyacyl-[acyl-carrier-protein] dehydratase: fabZ, EHS13_11445.
(16) trans-Dec-2-enoyl-[acp] => Decanoyl-[acp]. Decanoyl-[acp] + NAD+ <=> trans-Dec-2-enoyl-[acp] + NADH + H+ (R04961, EC 1.3.1.9). Catalysed by enoyl-[acyl-carrier protein] reductase / trans-2-enoyl-CoA reductase (NAD+): EHS13_29180.
(17) Decanoyl-[acp] + Malonyl-[acyl-carrier protein] => 3-Oxododecanoyl-[acp]. Decanoyl-[acp] + Malonyl-[acyl-carrier protein] <=> 3-Oxododecanoyl-[acp] + CO2 + Acyl-carrier protein (R04963, EC 2.3.1.179). Catalysed by 3-oxoacyl-[acyl-carrier-protein] synthase II: fabF.
(18) 3-Oxododecanoyl-[acp] => (3R)-3-Hydroxydodecanoyl-[acyl-carrier protein]. (3R)-3-Hydroxydodecanoyl-[acyl-carrier protein] + NADP+ <=> 3-Oxododecanoyl-[acp] + NADPH + H+ (R04964, EC 1.1.1.100). Catalysed by 3-oxoacyl-[acyl-carrier protein] reductase: EHS13_03005, EHS13_04835, EHS13_04885, EHS13_05135, EHS13_06470, EHS13_08730, fabG, EHS13_16095, EHS13_18500, EHS13_21385, EHS13_27055, EHS13_32165, EHS13_35900.
(19) (3R)-3-Hydroxydodecanoyl-[acyl-carrier protein] => trans-Dodec-2-enoyl-[acp]. (3R)-3-Hydroxydodecanoyl-[acyl-carrier protein] <=> trans-Dodec-2-enoyl-[acp] + H2O (R04965, EC 4.2.1.59). Catalysed by 3-hydroxyacyl-[acyl-carrier-protein] dehydratase: fabZ, EHS13_11445.
(20) trans-Dodec-2-enoyl-[acp] => Dodecanoyl-[acyl-carrier protein]. Dodecanoyl-[acyl-carrier protein] + NAD+ <=> trans-Dodec-2-enoyl-[acp] + NADH + H+ (R04724, EC 1.3.1.9). Catalysed by enoyl-[acyl-carrier protein] reductase / trans-2-enoyl-CoA reductase (NAD+): EHS13_29180.
(21) Dodecanoyl-[acyl-carrier protein] + Malonyl-[acyl-carrier protein] => 3-Oxotetradecanoyl-[acp]. Dodecanoyl-[acyl-carrier protein] + Malonyl-[acyl-carrier protein] <=> 3-Oxotetradecanoyl-[acp] + CO2 + Acyl-carrier protein (R04726, EC 2.3.1.179). Catalysed by 3-oxoacyl-[acyl-carrier-protein] synthase II: fabF.
(22) 3-Oxotetradecanoyl-[acp] => (3R)-3-Hydroxytetradecanoyl-[acyl-carrier protein]. (3R)-3-Hydroxytetradecanoyl-[acyl-carrier protein] + NADP+ <=> 3-Oxotetradecanoyl-[acp] + NADPH + H+ (R04566, EC 1.1.1.100). Catalysed by 3-oxoacyl-[acyl-carrier protein] reductase: EHS13_03005, EHS13_04835, EHS13_04885, EHS13_05135, EHS13_06470, EHS13_08730, fabG, EHS13_16095, EHS13_18500, EHS13_21385, EHS13_27055, EHS13_32165, EHS13_35900.
(23) (3R)-3-Hydroxytetradecanoyl-[acyl-carrier protein] => trans-Tetradec-2-enoyl-[acp]. (3R)-3-Hydroxytetradecanoyl-[acyl-carrier protein] <=> trans-Tetradec-2-enoyl-[acp] + H2O (R04568, EC 4.2.1.59). Catalysed by 3-hydroxyacyl-[acyl-carrier-protein] dehydratase: fabZ, EHS13_11445.
(24) trans-Tetradec-2-enoyl-[acp] => Tetradecanoyl-[acp]. Tetradecanoyl-[acp] + NAD+ <=> trans-Tetradec-2-enoyl-[acp] + NADH + H+ (R04966, EC 1.3.1.9). Catalysed by enoyl-[acyl-carrier protein] reductase / trans-2-enoyl-CoA reductase (NAD+): EHS13_29180.
(25) Tetradecanoyl-[acp] + Malonyl-[acyl-carrier protein] => 3-Oxohexadecanoyl-[acp]. Tetradecanoyl-[acp] + Malonyl-[acyl-carrier protein] <=> 3-Oxohexadecanoyl-[acp] + CO2 + Acyl-carrier protein (R04968, EC 2.3.1.179). Catalysed by 3-oxoacyl-[acyl-carrier-protein] synthase II: fabF.
(26) 3-Oxohexadecanoyl-[acp] => (3R)-3-Hydroxypalmitoyl-[acyl-carrier protein]. (3R)-3-Hydroxypalmitoyl-[acyl-carrier protein] + NADP+ <=> 3-Oxohexadecanoyl-[acp] + NADPH + H+ (R04543, EC 1.1.1.100). Catalysed by 3-oxoacyl-[acyl-carrier protein] reductase: EHS13_03005, EHS13_04835, EHS13_04885, EHS13_05135, EHS13_06470, EHS13_08730, fabG, EHS13_16095, EHS13_18500, EHS13_21385, EHS13_27055, EHS13_32165, EHS13_35900.
(27) (3R)-3-Hydroxypalmitoyl-[acyl-carrier protein] => trans-Hexadec-2-enoyl-[acp]. (3R)-3-Hydroxypalmitoyl-[acyl-carrier protein] <=> trans-Hexadec-2-enoyl-[acp] + H2O (R04544, EC 4.2.1.59). Catalysed by 3-hydroxyacyl-[acyl-carrier-protein] dehydratase: fabZ, EHS13_11445.
(28) trans-Hexadec-2-enoyl-[acp] => Hexadecanoyl-[acp]. Hexadecanoyl-[acp] + NAD+ <=> trans-Hexadec-2-enoyl-[acp] + NADH + H+ (R04969, EC 1.3.1.9). Catalysed by enoyl-[acyl-carrier protein] reductase / trans-2-enoyl-CoA reductase (NAD+): EHS13_29180.

[Reaction sequence 2 (genes listed for only part of it)]
(1) Acetyl-CoA => Malonyl-CoA. ATP + Acetyl-CoA + HCO3- <=> ADP + Orthophosphate + Malonyl-CoA (R00742, EC 6.4.1.2). Catalysed by acetyl-CoA carboxylase, biotin carboxylase subunit: accC (EHS13_20545); acetyl-CoA carboxylase carboxyl transferase subunit alpha: accA (EHS13_24390); acetyl-CoA carboxylase carboxyl transferase subunit beta: EHS13_24395; acetyl-CoA carboxylase biotin carboxyl carrier protein: accB (EHS13_20550).
(2) Malonyl-CoA => Malonyl-[acyl-carrier protein]. Malonyl-CoA + Acyl-carrier protein <=> CoA + Malonyl-[acyl-carrier protein] (R01626, EC 2.3.1.39). Catalysed by [acyl-carrier-protein] S-malonyltransferase: fabD (EHS13_15170), fabD (EHS13_15550).
(3) From the substrate of step 1: Acetyl-CoA => Acetyl-[acyl-carrier protein]. Reaction R01624. No gene is listed for this step.
(4) Acetyl-[acyl-carrier protein] + Malonyl-[acyl-carrier protein] => Acetoacetyl-[acp]. Reaction R04355 (fabF), as in step 1 of reaction sequence 1.
* Alternative to steps 3-4: Acetyl-CoA + Malonyl-[acyl-carrier protein] => Acetoacetyl-[acp]. Acetyl-CoA + Malonyl-[acyl-carrier protein] <=> Acetoacetyl-[acp] + CoA + CO2 (R10707, EC 2.3.1.180). Catalysed by 3-oxoacyl-[acyl-carrier-protein] synthase III: EHS13_15545, EHS13_16940, EHS13_25255, EHS13_28140, EHS13_28150, EHS13_34670.

[Further reactions]
* 3-Oxohexanoyl-CoA <=> Butanoyl-CoA + Acetyl-CoA. Acetyl-CoA + Butanoyl-CoA <=> CoA + 3-Oxohexanoyl-CoA (R01177, EC 2.3.1.9). Catalysed by acetyl-CoA C-acetyltransferase: EHS13_22730.
* Acetoacetyl-CoA <=> Acetyl-CoA. 2 Acetyl-CoA <=> CoA + Acetoacetyl-CoA (R00238, EC 2.3.1.9). Catalysed by acetyl-CoA C-acetyltransferase: EHS13_22730.
* Hexadecanoyl-[acp] => 3-Oxostearoyl-[acp]. Hexadecanoyl-[acp] + Malonyl-[acyl-carrier protein] <=> 3-Oxostearoyl-[acp] + Acyl-carrier protein + CO2 (R07762, EC 2.3.1.179). Catalysed by 3-oxoacyl-[acyl-carrier-protein] synthase II: fabF.
* 3-Oxostearoyl-[acp] => (3R)-3-Hydroxyoctadecanoyl-[acyl-carrier protein]. 3-Oxostearoyl-[acp] + NADPH + H+ <=> (3R)-3-Hydroxyoctadecanoyl-[acyl-carrier protein] + NADP+ (R07763, EC 1.1.1.100). Catalysed by 3-oxoacyl-[acyl-carrier protein] reductase: EHS13_03005, EHS13_04835, EHS13_04885, EHS13_05135, EHS13_06470, EHS13_08730, fabG, EHS13_16095, EHS13_18500, EHS13_21385, EHS13_27055, EHS13_32165, EHS13_35900.
* (3R)-3-Hydroxyoctadecanoyl-[acyl-carrier protein] => (2E)-Octadecenoyl-[acp]. (3R)-3-Hydroxyoctadecanoyl-[acyl-carrier protein] <=> (2E)-Octadecenoyl-[acp] + H2O (R07764, EC 2.3.1.-, 4.2.1.-). Catalysed by 3-hydroxyacyl-[acyl-carrier-protein] dehydratase: fabZ, EHS13_11445.
* Links Octadecanoyl-[acyl-carrier protein] and Oleoyl-[acyl-carrier protein]. Octadecanoyl-[acyl-carrier protein] + 2 Reduced ferredoxin + Oxygen + 2 H+ <=> Oleoyl-[acyl-carrier protein] + 2 Oxidized ferredoxin + 2 H2O (R03370, EC 1.14.19.2). Catalysed by acyl-[acyl-carrier protein] desaturase: EHS13_28550.

Name of this pathway: Fatty acid metabolism - Paenibacillus psychroresistens
KEGG pathway ppsc01212
Class: Pathway map

[Modules complete in this genome]
* Fatty acid biosynthesis, initiation (M00082)
* Fatty acid biosynthesis, elongation (M00083)
